One subsystem of AGORA2 Streptococcus sanguinis SK36, a genome-scale metabolic model of Streptococcus sanguinis SK36, version 2.01: 4 reactions and 4 genes.

reaction | equation | compartment | EC | gene rule | PMID
Oxaloacetate Decarboxylase | H+ + Oxaloacetate → CO2 + Pyruvate | cytosol | 1.1.1.38, 1.1.1.40, 4.1.1.-, 4.1.1.3 | g.1182.peg.1039 | -
ATP:(R)-Glycerate 3-Phosphotransferase Ec:2.7.1.31 | ATP + D-glycerate → 3-Phospho-D-glycerate + ADP + H+ | cytosol | 2.7.1.31 | g.1182.peg.2159 or g.1182.peg.93 | -
Isocitrate:NADP+ Oxidoreductase (Decarboxylating) Ec:1.1.1.42 | Isocitrate + NADP+ ⇌ oxalatosuccinate(3-) + H+ + NADPH | cytosol | 1.1.1.42 | g.1182.peg.1076 | -
Oxalosuccinate:NADP+ Oxidoreductase (Decarboxylating) Ec:1.1.1.42 | oxalatosuccinate(3-) + H+ → 2-Oxoglutarate + CO2 | cytosol | 1.1.1.42 | g.1182.peg.1076 | -

Subsystem: Unassigned